Quorum sensing - Mycoplasma sp. SG1
KEGG pathway myp02024
Organism: Mycoplasma sp. SG1 (Prokaryotes > Bacteria > Mycoplasmatota > Mycoplasma)
Genes are placed on KEGG's reference pathway by orthology. The organism may not use every step.
Only part of this genome's gene assignments is listed here.
Class: Cellular Processes > Cellular community - prokaryotes

Genes
- secA (JRW51_01385): preprotein translocase subunit SecA [K03070; EC 7.4.2.8]
- secG (JRW51_01505): preprotein translocase subunit SecG [K03075]
- secY (JRW51_01005): preprotein translocase subunit SecY [K03076]
- ftsY (JRW51_02735): fused signal recognition particle receptor [K03110]
- yidC (JRW51_00655): YidC/Oxa1 family membrane protein insertase [K03217]
- JRW51_00075: APC family permease [K20265]
